Nucleotide metabolism - Phycicoccus sp. HDW14
KEGG pathway phw01232
Organism: Phycicoccus sp. HDW14 (Prokaryotes > Bacteria > Actinomycetota > Phycicoccus)
Genes are placed on KEGG's reference pathway by orthology. The organism may not use every step.
Class: Pathway map

## Deoxyribonucleotide biosynthesis, ADP/GDP/CDP/UDP => dATP/dGTP/dCTP/dUTP (module M00053, complete in this genome)
(1) ADP => dADP. dADP + Thioredoxin disulfide + H2O <=> Thioredoxin + ADP (R02017, EC 1.17.4.1). Catalysed by ribonucleoside-diphosphate reductase alpha chain: G7075_04590, G7075_07980; ribonucleoside-diphosphate reductase beta chain: G7075_07975.
(2) dADP <=> dATP. ATP + dADP <=> ADP + dATP (R01137, EC 2.7.4.6). Catalysed by nucleoside-diphosphate kinase: ndk (G7075_09120).
(3) New starting compound: GDP => dGDP. dGDP + Thioredoxin disulfide + H2O <=> GDP + Thioredoxin (R02019, EC 1.17.4.1). Catalysed by ribonucleoside-diphosphate reductase alpha chain: G7075_04590, G7075_07980; ribonucleoside-diphosphate reductase beta chain: G7075_07975.
(4) dGDP <=> dGTP. ATP + dGDP <=> ADP + dGTP (R01857, EC 2.7.4.6). Catalysed by nucleoside-diphosphate kinase: ndk.
(5) New starting compound: CDP => dCDP. dCDP + Thioredoxin disulfide + H2O <=> Thioredoxin + CDP (R02024, EC 1.17.4.1). Catalysed by ribonucleoside-diphosphate reductase alpha chain: G7075_04590, G7075_07980; ribonucleoside-diphosphate reductase beta chain: G7075_07975.
(6) dCDP <=> dCTP. ATP + dCDP <=> ADP + dCTP (R02326, EC 2.7.4.6). Catalysed by nucleoside-diphosphate kinase: ndk.
(7) New starting compound: UDP <=> dUDP. dUDP + Thioredoxin disulfide + H2O <=> Thioredoxin + UDP (R02018, EC 1.17.4.1). Catalysed by ribonucleoside-diphosphate reductase alpha chain: G7075_04590, G7075_07980; ribonucleoside-diphosphate reductase beta chain: G7075_07975.
(8) dUDP <=> dUTP. ATP + dUDP <=> ADP + dUTP (R02331, EC 2.7.4.6). Catalysed by nucleoside-diphosphate kinase: ndk.

## Pyrimidine deoxyribonucleotide biosynthesis, UDP => dTTP (module M00938, complete in this genome)
(1) UDP <=> dUDP. Reaction R02018 (G7075_04590, G7075_07980, G7075_07975), as in step 7 of module M00053.
(2) dUDP <=> dUTP. Reaction R02331 (ndk), as in step 8 of module M00053.
(3) dUTP => dUMP. dUTP + H2O <=> dUMP + Diphosphate (R02100, EC 3.6.1.23). Catalysed by dUTP diphosphatase: dut (G7075_05565).
(4) dUMP => dTMP. dUMP + 5,10-Methylenetetrahydrofolate <=> Dihydrofolate + dTMP (R02101, EC 2.1.1.45). Catalysed by thymidylate synthase: G7075_08885.
(5) dTMP => dTDP. ATP + dTMP <=> ADP + dTDP (R02094, EC 2.7.4.9). Catalysed by dTMP kinase: tmk (G7075_19555).
(6) dTDP <=> dTTP. ATP + dTDP <=> ADP + dTTP (R02093, EC 2.7.4.6). Catalysed by nucleoside-diphosphate kinase: ndk.

## Guanine ribonucleotide biosynthesis, IMP => GDP,GTP (module M00050, complete in this genome)
(1) IMP => Xanthosine 5'-phosphate. IMP + NAD+ + H2O <=> Xanthosine 5'-phosphate + NADH + H+ (R01130, EC 1.1.1.205). Catalysed by IMP dehydrogenase: G7075_11620, guaB (G7075_11640).
(2) Xanthosine 5'-phosphate => GMP. ATP + Xanthosine 5'-phosphate + Ammonia <=> AMP + Diphosphate + GMP (R01230, EC 6.3.5.2). Catalysed by GMP synthase (glutamine-hydrolysing): guaA (G7075_11525). Alternatively: ATP + Xanthosine 5'-phosphate + L-Glutamine + H2O <=> AMP + Diphosphate + GMP + L-Glutamate (R01231, EC 6.3.5.2). Catalysed by GMP synthase (glutamine-hydrolysing): guaA.
(3) GMP <=> GDP. ATP + GMP <=> ADP + GDP (R00332, EC 2.7.4.8). Catalysed by guanylate kinase: gmk (G7075_07565).
(4) GDP <=> GTP. ATP + GDP <=> ADP + GTP (R00330, EC 2.7.4.6). Catalysed by nucleoside-diphosphate kinase: ndk.

## Adenine ribonucleotide degradation, AMP => Urate (module M00958, partly present)
(1) AMP => IMP. Reaction R00181. No gene is listed for this step.
(2) IMP => Inosine. IMP + H2O <=> Inosine + Orthophosphate (R01126, EC 3.1.3.5). Catalysed by 5'-nucleotidase: G7075_04995.
(3) From the substrate of step 1: AMP => Adenosine. AMP + H2O <=> Adenosine + Orthophosphate (R00183, EC 3.1.3.5). Catalysed by 5'-nucleotidase: G7075_04995.
(4) Adenosine => Inosine. Adenosine + H2O <=> Inosine + Ammonia (R01560, EC 3.5.4.4). Catalysed by adenosine deaminase: G7075_00910; purine-nucleoside/S-methyl-5'-thioadenosine phosphorylase / adenosine deaminase: G7075_04950.
(5) Inosine <=> Hypoxanthine. Inosine + Orthophosphate <=> Hypoxanthine + alpha-D-Ribose 1-phosphate (R01863, EC 2.4.2.1). Catalysed by purine-nucleoside phosphorylase: G7075_10945; purine-nucleoside/S-methyl-5'-thioadenosine phosphorylase / adenosine deaminase: G7075_04950.
(6) Hypoxanthine => Xanthine. Reaction R01768 or R01769. No gene is listed for this step.
(7) Xanthine => Urate. Reaction R02103 or R02107. No gene is listed for this step.

## Adenine ribonucleotide biosynthesis, IMP => ADP,ATP (module M00049, partly present)
(1) IMP => N6-(1,2-Dicarboxyethyl)-AMP. GTP + IMP + L-Aspartate <=> GDP + Orthophosphate + N6-(1,2-Dicarboxyethyl)-AMP (R01135, EC 6.3.4.4). Catalysed by adenylosuccinate synthase: G7075_18635.
(2) N6-(1,2-Dicarboxyethyl)-AMP => AMP. Reaction R01083. No gene is listed for this step.
(3) AMP <=> ADP. ATP + AMP <=> 2 ADP (R00127, EC 2.7.4.3). Catalysed by adenylate kinase: G7075_01190.
(4) ADP <=> ATP. ATP + NDP <=> ADP + Nucleoside triphosphate (R00331, EC 2.7.4.6). Catalysed by nucleoside-diphosphate kinase: ndk.

## Pyrimidine ribonucleotide biosynthesis, UMP => UDP/UTP,CDP/CTP (module M00052, partly present)
(1) UMP <=> UDP. ATP + UMP <=> ADP + UDP (R00158, EC 2.7.4.22). Catalysed by uridylate kinase: G7075_03730.
(2) UDP <=> UTP. ATP + UDP <=> ADP + UTP (R00156, EC 2.7.4.6). Catalysed by nucleoside-diphosphate kinase: ndk.
(3) UTP => CTP. Reaction R00571 or R00573. No gene is listed for this step.
(4) CTP <=> CDP. ATP + CDP <=> ADP + CTP (R00570, EC 2.7.4.6). Catalysed by nucleoside-diphosphate kinase: ndk.

## Guanine ribonucleotide degradation, GMP => Urate (module M00959, partly present)
(1) GMP => Guanosine. GMP + H2O <=> Guanosine + Orthophosphate (R01227, EC 3.1.3.5). Catalysed by 5'-nucleotidase: G7075_04995.
(2) Guanosine <=> Guanine. Guanosine + Orthophosphate <=> Guanine + alpha-D-Ribose 1-phosphate (R02147, EC 2.4.2.1). Catalysed by purine-nucleoside phosphorylase: G7075_10945; purine-nucleoside/S-methyl-5'-thioadenosine phosphorylase / adenosine deaminase: G7075_04950.
(3) Guanine => Xanthine. Reaction R01676. No gene is listed for this step.
(4) Xanthine => Urate. Reaction R02103 or R02107. No gene is listed for this step.

## Further reactions
  Adenine <=> AMP. AMP + Diphosphate <=> Adenine + 5-Phospho-alpha-D-ribose 1-diphosphate (R00190, EC 2.4.2.7). Catalysed by adenine phosphoribosyltransferase: G7075_06110.
  GMP => IMP. IMP + Ammonia + NADP+ <=> GMP + NADPH + H+ (R01134, EC 1.7.1.7). Catalysed by GMP reductase: G7075_14340.
  dGTP => Deoxyguanosine. dGTP + H2O <=> Deoxyguanosine + Triphosphate (R01856, EC 3.1.5.1). Catalysed by dGTPase: G7075_08350.
  dGMP => Deoxyguanosine. dGMP + H2O <=> Deoxyguanosine + Orthophosphate (R01968, EC 3.1.3.5). Catalysed by 5'-nucleotidase: G7075_04995.
  Deoxyguanosine <=> Guanine. Deoxyguanosine + Orthophosphate <=> Guanine + 2-Deoxy-D-ribose 1-phosphate (R01969, EC 2.4.2.1). Catalysed by purine-nucleoside phosphorylase: G7075_10945.
  dGMP <=> dGDP. ATP + dGMP <=> ADP + dGDP (R02090, EC 2.7.4.8). Catalysed by guanylate kinase: gmk.
  Uracil => UMP. UMP + Diphosphate <=> Uracil + 5-Phospho-alpha-D-ribose 1-diphosphate (R00966, EC 2.4.2.9). Catalysed by uracil phosphoribosyltransferase: upp (G7075_18790); pyrimidine operon attenuation protein / uracil phosphoribosyltransferase: pyrR (G7075_07610).
  UMP => Uridine. UMP + H2O <=> Uridine + Orthophosphate (R00963, EC 3.1.3.5). Catalysed by 5'-nucleotidase: G7075_04995.
  CMP => Cytidine. CMP + H2O <=> Cytidine + Orthophosphate (R00511, EC 3.1.3.5). Catalysed by 5'-nucleotidase: G7075_04995.
  CMP <=> CDP. ATP + CMP <=> ADP + CDP (R00512, EC 2.7.4.25). Catalysed by CMP/dCMP kinase: cmk (G7075_06180).
  Cytidine => Uridine. Cytidine + H2O <=> Uridine + Ammonia (R01878, EC 3.5.4.5). Catalysed by cytidine deaminase: G7075_11055.
  dUMP => dUDP. ATP + dUMP <=> ADP + dUDP (R02098, EC 2.7.4.9). Catalysed by dTMP kinase: tmk.
  dUMP => Deoxyuridine. dUMP + H2O <=> Deoxyuridine + Orthophosphate (R02102, EC 3.1.3.5). Catalysed by 5'-nucleotidase: G7075_04995.
  Deoxyuridine => dUMP. ATP + Deoxyuridine <=> ADP + dUMP (R02099, EC 2.7.1.21). Catalysed by thymidine kinase: G7075_05535.
  dCMP => Deoxycytidine. dCMP + H2O <=> Deoxycytidine + Orthophosphate (R01664, EC 3.1.3.5). Catalysed by 5'-nucleotidase: G7075_04995.
  dCMP <=> dCDP. ATP + dCMP <=> ADP + dCDP (R01665, EC 2.7.4.25). Catalysed by CMP/dCMP kinase: cmk.
  Deoxycytidine => Deoxyuridine. Deoxycytidine + H2O <=> Deoxyuridine + Ammonia (R02485, EC 3.5.4.5). Catalysed by cytidine deaminase: G7075_11055.
  dCTP => dUTP. dCTP + H2O <=> dUTP + Ammonia (R02325, EC 3.5.4.13). Catalysed by dCTP deaminase: G7075_15230.
  dTMP => Thymidine. dTMP + H2O <=> Thymidine + Orthophosphate (R01569, EC 3.1.3.5). Catalysed by 5'-nucleotidase: G7075_04995.
  Thymidine => dTMP. ATP + Thymidine <=> ADP + dTMP (R01567, EC 2.7.1.21). Catalysed by thymidine kinase: G7075_05535.
  dTTP => dTMP. dTTP + H2O <=> dTMP + Diphosphate (R11323, EC 3.6.1.-). Catalysed by nucleoside triphosphate pyrophosphatase: G7075_10765.
  Adenosine <=> AMP. ATP + Adenosine <=> ADP + AMP (R00185, EC 2.7.1.20). Catalysed by adenosine kinase: G7075_05215.
  Adenosine <=> Adenine. Adenosine + Orthophosphate <=> Adenine + alpha-D-Ribose 1-phosphate (R01561, EC 2.4.2.1). Catalysed by purine-nucleoside phosphorylase: G7075_10945; purine-nucleoside/S-methyl-5'-thioadenosine phosphorylase / adenosine deaminase: G7075_04950.
  Xanthosine 5'-phosphate => Xanthosine. Xanthosine 5'-phosphate + H2O <=> Xanthosine + Orthophosphate (R02719, EC 3.1.3.5). Catalysed by 5'-nucleotidase: G7075_04995.
  Xanthosine <=> Xanthine. Xanthosine + Orthophosphate <=> Xanthine + alpha-D-Ribose 1-phosphate (R02297, EC 2.4.2.1). Catalysed by purine-nucleoside phosphorylase: G7075_10945.
  UTP => UMP. UTP + H2O <=> UMP + Diphosphate (R00662, EC 3.6.1.-). Catalysed by nucleoside triphosphate pyrophosphatase: G7075_10765.
  CTP => CMP. CTP + H2O <=> CMP + Diphosphate (R00515, EC 3.6.1.-). Catalysed by nucleoside triphosphate pyrophosphatase: G7075_10765.
  XTP => Xanthosine 5'-phosphate. XTP + H2O <=> Xanthosine 5'-phosphate + Diphosphate (R02720, EC 3.6.1.66). Catalysed by XTP/dITP diphosphohydrolase: rdgB (G7075_09685).
  dIDP <=> dITP. ATP + dIDP <=> ADP + dITP (R03530, EC 2.7.4.6). Catalysed by nucleoside-diphosphate kinase: ndk.
  dITP => 2'-Deoxyinosine 5'-phosphate. dITP + H2O <=> 2'-Deoxyinosine 5'-phosphate + Diphosphate (R03531, EC 3.6.1.66). Catalysed by XTP/dITP diphosphohydrolase: rdgB.
  2'-Deoxyinosine 5'-phosphate => Deoxyinosine. 2'-Deoxyinosine 5'-phosphate + H2O <=> Deoxyinosine + Orthophosphate (R12958, EC 3.1.3.5). Catalysed by 5'-nucleotidase: G7075_04995.
  Deoxyinosine <=> Hypoxanthine. Deoxyinosine + Orthophosphate <=> Hypoxanthine + 2-Deoxy-D-ribose 1-phosphate (R02748, EC 2.4.2.1). Catalysed by purine-nucleoside phosphorylase: G7075_10945.
  IDP <=> ITP. ATP + IDP <=> ADP + ITP (R00722, EC 2.7.4.6). Catalysed by nucleoside-diphosphate kinase: ndk.
  dAMP <=> dADP. ATP + dAMP <=> ADP + dADP (R01547, EC 2.7.4.3). Catalysed by adenylate kinase: G7075_01190.
  dAMP => Deoxyadenosine. dAMP + H2O <=> Deoxyadenosine + Orthophosphate (R02088, EC 3.1.3.5). Catalysed by 5'-nucleotidase: G7075_04995.
  Deoxyadenosine => Deoxyinosine. Deoxyadenosine + H2O <=> Deoxyinosine + Ammonia (R02556, EC 3.5.4.4). Catalysed by adenosine deaminase: G7075_00910.
  Deoxyadenosine <=> Adenine. Deoxyadenosine + Orthophosphate <=> Adenine + 2-Deoxy-D-ribose 1-phosphate (R02557, EC 2.4.2.1). Catalysed by purine-nucleoside phosphorylase: G7075_10945.

## Modules complete in this genome
  Guanine ribonucleotide biosynthesis, IMP => GDP,GTP (M00050)
  Deoxyribonucleotide biosynthesis, ADP/GDP/CDP/UDP => dATP/dGTP/dCTP/dUTP (M00053)
  Pyrimidine deoxyribonucleotide biosynthesis, UDP => dTTP (M00938)
